AGORA2 Salmonella enterica subsp enterica serovar Agona str 29 O 08: Squalene and cholesterol synthesis
Organism: Salmonella enterica subsp enterica serovar Agona str 29 O 08
4 reactions and 7 genes.

- (R)-5-Diphosphomevalonate + ATP => ADP + Carbon dioxide + Isopentenyl diphosphate + hydrogenphosphate in the cytosol. Diphosphomevalonate Decarboxylase, Cytosol, encoded by WP_000137618.1. MetaNetX MNXR68753.
- Isopentenyl diphosphate <=> Dimethylallyl diphosphate in the cytosol. Isopentenyl-Diphosphate D-Isomerase (EC 5.3.3.2), encoded by SA29_RS07255 or WP_000133992.1. Rhea 23287; KEGG R01123; MetaNetX MNXR100796.
- Farnesyl diphosphate <=> alpha-Farnesene + Diphosphate in the cytosol. (2E,6E)-farnesyl-diphosphate diphosphate-lyase(alpha-farnesene-forming), encoded by WP_000918457.1 or SA29_RS25175.
- ATP + (R)-mevalonate => (R)-5-phosphonatomevalonate(3-) + ADP + proton in the cytosol. Mevalonate Kinase (ATP) Cytosol, encoded by SA29_RS17590 or WP_024140341.1. MetaNetX MNXR3507.